Pentose phosphate pathway in Streptococcus agalactiae STIR CD 29
Subsystem of AGORA2 Streptococcus agalactiae STIR CD 29, a genome-scale metabolic model of Streptococcus agalactiae STIR CD 29, version 2.01. It holds 13 reactions and 16 genes.

1. Deoxyribokinase, EC 2.7.1.15
   ATP + 2-deoxy-D-ribose -> 2-deoxy-D-ribose 5-phosphate(2-) + ADP + H+  (cytosol)
   Genes: SAG0133_RS0109120

2. 2-Deoxy-D-ribose-5-phosphate acetaldehyde-lyase, EC 4.1.2.4
   2-deoxy-D-ribose 5-phosphate(2-) <-> Acetaldehyde + Glyceraldehyde 3-phosphate  (cytosol)
   Genes: SAG0133_RS0105210

3. 2-dehydro-3-deoxy-D-gluconate-6-phosphate, EC 4.1.2.14
   2-Dehydro-3-deoxy-D-gluconate 6-phosphate <-> Glyceraldehyde 3-phosphate + Pyruvate  (cytosol)
   Genes: 1154857.3.1015_1.peg or 1154857.3.1016_1.peg or 1154857.3.306_1.peg

4. Transaldolase, EC 2.2.1.2
   Glyceraldehyde 3-phosphate + Sedoheptulose 7-phosphate <-> D-Erythrose 4-phosphate + D-Fructose 6-phosphate  (cytosol)
   Genes: 1154857.3.266_41.peg

5. Sedoheptulose 1,7-bisphosphate D-glyceraldehyde-3-phosphate-lyase, EC 4.1.2.13
   Sedoheptulose 1,7-bisphosphate <-> Dihydroxyacetone phosphate + D-Erythrose 4-phosphate  (cytosol)
   Genes: SAG0133_RS0109080

6. Transketolase, EC 2.2.1.1
   D-Erythrose 4-phosphate + D-xylulose 5-phosphate(2-) <-> D-Fructose 6-phosphate + Glyceraldehyde 3-phosphate  (cytosol)
   Genes: 1154857.3.1789_44.peg or 1154857.3.1790_43.peg or 1154857.3.739_42.peg

7. Transketolase, EC 2.2.1.1
   alpha-D-Ribose 5-phosphate + D-xylulose 5-phosphate(2-) <-> Glyceraldehyde 3-phosphate + Sedoheptulose 7-phosphate  (cytosol)
   Genes: 1154857.3.1789_44.peg or 1154857.3.1790_43.peg or 1154857.3.739_42.peg

8. ATPSedoheptulose 7-phosphate 1-phosphotransferase, EC 2.7.1.11
   ATP + Sedoheptulose 7-phosphate -> ADP + H+ + Sedoheptulose 1,7-bisphosphate  (cytosol)
   Genes: SAG0133_RS0102740

9. Ribokinase, EC 2.7.1.15
   ATP + D-ribose -> ADP + H+ + alpha-D-Ribose 5-phosphate  (cytosol)
   Genes: SAG0133_RS0109120

10. Phosphoribosylpyrophosphate Synthetase, EC 2.7.6.1
   ATP + alpha-D-Ribose 5-phosphate <-> AMP + H+ + 5-Phospho-alpha-D-ribose 1-diphosphate  (cytosol)
   Genes: SAG0133_RS0108400 or SAG0133_RS0103350

11. Ribose-5-Phosphate Isomerase, EC 5.3.1.6
   alpha-D-Ribose 5-phosphate <-> D-ribulose 5-phosphate(2-)  (cytosol)
   Genes: 1154857.3.1485_39.peg

12. Ribulose 5-Phosphate 3-Epimerase, EC 5.1.3.1
   D-ribulose 5-phosphate(2-) <-> D-xylulose 5-phosphate(2-)  (cytosol)
   Genes: SAG0133_RS0101155

13. Xylulokinase, EC 2.7.1.17
   ATP + D-xylulose -> ADP + H+ + D-xylulose 5-phosphate(2-)  (cytosol)
   Genes: SAG0133_RS0101290

Genes: SAG0133_RS0109120, SAG0133_RS0105210, 1154857.3.1015_1.peg, 1154857.3.1016_1.peg, 1154857.3.306_1.peg, SAG0133_RS0109080, SAG0133_RS0102740, SAG0133_RS0108400, SAG0133_RS0103350, SAG0133_RS0101155, 1154857.3.1485_39.peg, 1154857.3.266_41.peg, 1154857.3.1789_44.peg, 1154857.3.1790_43.peg, 1154857.3.739_42.peg, SAG0133_RS0101290